Listeria_monocytogenes_serotype_7_SLCC_2482 (opencobra/cobratoolbox): Phenylalanine metabolism
Organism: Listeria monocytogenes serotype 7
11 reactions and 13 genes.

reaction | equation | compartment | EC | gene rule | PMID
3-deoxy-D-arabino-heptulosonate 7-phosphate synthetase | H2O + Phosphoenolpyruvate + D-Erythrose 4-phosphate → phosphate + 2-Dehydro-3-deoxy-D-arabino-heptonate 7-phosphate | cytosol | 2.5.1.54 | 863767.5.peg.1664 | -
3-dehydroquinate synthase | 2-Dehydro-3-deoxy-D-arabino-heptonate 7-phosphate → phosphate + 3-Dehydroquinate | cytosol | 4.2.3.4 | 863767.5.peg.1992 | -
3-dehydroquinate dehydratase, irreversible | 3-Dehydroquinate → H2O + 3-Dehydroshikimate | cytosol | 4.2.1.10 | 863767.5.peg.492 | -
shikimate dehydrogenase | H+ + NADPH + 3-Dehydroshikimate ⇌ NADP+ + Shikimate | cytosol | 1.1.1.25, 1.1.1.282 | (863767.5.peg.491 or 863767.5.peg.2305) or 863767.5.peg.1550 | -
shikimate kinase | ATP + Shikimate → H+ + ADP + Shikimate 5-phosphate | cytosol | 2.7.1.71 | 863767.5.peg.1814 | -
3-phosphoshikimate 1-carboxyvinyltransferase | Phosphoenolpyruvate + Shikimate 5-phosphate ⇌ phosphate + 5-O-(1-Carboxyvinyl)-3-phosphoshikimate | cytosol | 2.5.1.19 | 863767.5.peg.1988 | -
chorismate synthase | 5-O-(1-Carboxyvinyl)-3-phosphoshikimate → phosphate + chorismate | cytosol | 4.2.3.5 | 863767.5.peg.1993 | -
chorismate mutase | chorismate → Prephenate | cytosol | 5.4.99.5 | 863767.5.peg.1664 or 863767.5.peg.1991 | -
L-arogenate:2-oxoglutarate aminotransferase | Oxaloacetate + L-Arogenate ⇌ L-aspartate(1-) + Prephenate | cytosol | - | 863767.5.peg.1990 or 863767.5.peg.2377 | -
prephenate dehydratase | H+ + Prephenate → H2O + CO2 + keto-phenylpyruvate | cytosol | 4.2.1.51, 4.2.1.91 | 863767.5.peg.1597 | -
phenylalanine transaminase | 2-Oxoglutarate + L-phenylalanine ⇌ L-glutamate(1-) + keto-phenylpyruvate | cytosol | 2.6.1.1, 2.6.1.5, 2.6.1.57 | 863767.5.peg.1990 and (863767.5.peg.1990 or 863767.5.peg.2377) | -